One subsystem of SRR22360828_bin.6 (ParkinsonLab/Chicken_microbiome), a genome-scale metabolic model of an organism or community that the file does not name: 23 reactions and 5 genes.

- 2-Phospho-D-glycerate <=> H2O + Phosphoenolpyruvate in the cytosol. 2-phospho-D-glycerate hydro-lyase (phosphoenolpyruvate-forming) (EC 4.2.1.11), encoded by k141_41260_561_1. KEGG R00658; MetaNetX MNXR97932.
- ATP + D-fructose-6-phosphate => H+ + ADP + D-fructose-1,6-bisphosphate in the cytosol. ATP:D-fructose-6-phosphate 1-phosphotransferase (EC 2.7.1.11), encoded by k141_37517_1306_392. KEGG R00756; MetaNetX MNXR106666.
- D-fructose-1,6-bisphosphate <=> Glycerone-phosphate + Glyceraldehyde3-phosphate in the cytosol. D-fructose-1,6-bisphosphate D-glyceraldehyde-3-phosphate-lyase (glycerone-phosphate-forming) (EC 4.1.2.13, 4.1.2.7), encoded by k141_75542_2512_3351. KEGG R01068; MetaNetX MNXR99459.
- Sedoheptulose 1,7-bisphosphate <=> Glycerone-phosphate + D-Erythrose4-phosphate in the cytosol. Sedoheptulose 1,7-bisphosphate D-glyceraldehyde-3-phosphate-lyase (EC 4.1.2.13, 4.1.2.7), encoded by k141_75542_2512_3351. KEGG R01829; MetaNetX MNXR99461.
- D-fructose-1-phosphate <=> Glycerone-phosphate + D-Glyceraldehyde in the cytosol. D-Fructose 1-phosphate D-glyceraldehyde-3-phosphate-lyase (EC 4.1.2.13, 4.1.2.7), encoded by k141_75542_2512_3351. KEGG R02568; MetaNetX MNXR99460.
- 1,6-di-O-phosphonato-beta-D-fructofuranose <=> Glycerone-phosphate + Glyceraldehyde3-phosphate in the cytosol. beta-D-fructose-1,6-bisphosphate D-glyceraldehyde-3-phosphate-lyase (glycerone-phosphate-forming) (EC 4.1.2.13, 4.1.2.7), encoded by k141_75542_2512_3351.
- Phosphate + NAD + Glyceraldehyde3-phosphate <=> H+ + NADH + 1,3-Bisphospho-D-glycerate in the cytosol. D-Glyceraldehyde-3-phosphate:NAD+ oxidoreductase(phosphorylating) (EC 1.2.1.12), encoded by k141_4888_241_1227 or k141_8872_340_1344. KEGG R01061; MetaNetX MNXR100040.
- CTP + D-fructose-6-phosphate => H+ + CDP + D-fructose-1,6-bisphosphate in the cytosol. CTP:D-fructose-6-phosphate 1-phosphotransferase (EC 2.7.1.11), encoded by k141_37517_1306_392. KEGG R00767; MetaNetX MNXR106674.
- UTP + D-fructose-6-phosphate => H+ + UDP + D-fructose-1,6-bisphosphate in the cytosol. UTP:D-fructose-6-phosphate 1-phosphotransferase (EC 2.7.1.11), encoded by k141_37517_1306_392. KEGG R00769; MetaNetX MNXR106676.
- ITP + D-fructose-6-phosphate => H+ + IDP + D-fructose-1,6-bisphosphate in the cytosol. ITP:D-fructose-6-phosphate 1-phosphotransferase (EC 2.7.1.11), encoded by k141_37517_1306_392. KEGG R00770; MetaNetX MNXR106677.
- ATP + Sedoheptulose7-phosphate => H+ + ADP + Sedoheptulose 1,7-bisphosphate in the cytosol. ATP:Sedoheptulose 7-phosphate 1-phosphotransferase (EC 2.7.1.11), encoded by k141_37517_1306_392. KEGG R01843; MetaNetX MNXR102510.
- CTP + Sedoheptulose7-phosphate => H+ + CDP + Sedoheptulose 1,7-bisphosphate in the cytosol. CTP:Sedoheptulose 7-phosphate 1-phosphotransferase (EC 2.7.1.11), encoded by k141_37517_1306_392.
- UTP + Sedoheptulose7-phosphate => H+ + UDP + Sedoheptulose 1,7-bisphosphate in the cytosol. UTP:Sedoheptulose 7-phosphate 1-phosphotransferase (EC 2.7.1.11), encoded by k141_37517_1306_392.
- ITP + Sedoheptulose7-phosphate => H+ + IDP + Sedoheptulose 1,7-bisphosphate in the cytosol. ITP:Sedoheptulose 7-phosphate 1-phosphotransferase (EC 2.7.1.11), encoded by k141_37517_1306_392.
- ATP + D-Tagatose 6-phosphate => H+ + ADP + D-Tagatose 1,6-biphosphate in the cytosol. ATP:D-tagatose-6-phosphate 1-phosphotransferase (EC 2.7.1.11), encoded by k141_37517_1306_392. KEGG R03236; MetaNetX MNXR102509.
- CTP + D-Tagatose 6-phosphate => H+ + CDP + D-Tagatose 1,6-biphosphate in the cytosol. CTP:D-Tagatose 6-phosphate 1-phosphotransferase (EC 2.7.1.11), encoded by k141_37517_1306_392. KEGG R03237; MetaNetX MNXR108039.
- UTP + D-Tagatose 6-phosphate => H+ + UDP + D-Tagatose 1,6-biphosphate in the cytosol. UTP:D-Tagatose 6-phosphate 1-phosphotransferase (EC 2.7.1.11), encoded by k141_37517_1306_392. KEGG R03238; MetaNetX MNXR108040.
- ITP + D-Tagatose 6-phosphate => H+ + IDP + D-Tagatose 1,6-biphosphate in the cytosol. ITP:D-Tagatose 6-phosphate 1-phosphotransferase (EC 2.7.1.11), encoded by k141_37517_1306_392. KEGG R03239; MetaNetX MNXR108041.
- 3-Phospho-D-erythronate <=> H2O + Phosphoenol-4-deoxy-3-tetrulosonate in the cytosol. 3-Phospho-D-erythronate hydro-lyase (EC 4.2.1.11), encoded by k141_41260_561_1. KEGG R04206; MetaNetX MNXR108733.
- CTP + 6-O-phosphonato-beta-D-fructofuranose => H+ + CDP + 1,6-di-O-phosphonato-beta-D-fructofuranose in the cytosol. CTP:D-fructose-6-phosphate 1-phosphotransferase (EC 2.7.1.11), encoded by k141_37517_1306_392.
- UTP + 6-O-phosphonato-beta-D-fructofuranose => H+ + UDP + 1,6-di-O-phosphonato-beta-D-fructofuranose in the cytosol. UTP:D-fructose-6-phosphate 1-phosphotransferase (EC 2.7.1.11), encoded by k141_37517_1306_392.
- ITP + 6-O-phosphonato-beta-D-fructofuranose => H+ + IDP + 1,6-di-O-phosphonato-beta-D-fructofuranose in the cytosol. ITP:D-fructose-6-phosphate 1-phosphotransferase (EC 2.7.1.11), encoded by k141_37517_1306_392.
- ATP + 6-O-phosphonato-beta-D-fructofuranose => H+ + ADP + 1,6-di-O-phosphonato-beta-D-fructofuranose in the cytosol. ATP:D-fructose-6-phosphate 1-phosphotransferase (EC 2.7.1.11), encoded by k141_37517_1306_392.

Genes: k141_41260_561_1, k141_37517_1306_392, k141_4888_241_1227, k141_8872_340_1344, k141_75542_2512_3351

Subsystem: glycolysis II (from fructose 6-phosphate)